Reactions with no subsystem in an organism or community that the file does not name (part 1 of 2)
Subsystem of GFM_TBhypometabat3815_SEED_model (celawson87/reverseEcology), a genome-scale metabolic model of an organism or community that the file does not name. It holds 256 reactions and 136 genes.

reaction | equation | compartment | EC | gene rule | PMID
rxn08851_c0: Lysophospholipase L2 (2-acylglycerophosphoglycerol, n-C18:1) | H2O + 2-Acyl-sn-glycero-3-phosphoglycerol octadec-11-enoyl <-> octadecenoate + H+ + Glycerophosphoglycerol | cytosol_0 | 3.1.1.5 | kb|g.234910.CDS.984 | -
rxn08814_c0: Lysophospholipase L1 (2-acylglycerophosphoglycerol, n-C16:1) (periplasm) | 1-Acyl-sn-glycero-3-phosphoglycerol hexadec-9-enoyl + H2O <-> H+ + hexadecenoate + Glycerophosphoglycerol | cytosol_0 | 3.1.1.5 | kb|g.234910.CDS.984 | -
rxn08816_c0: Lysophospholipase L1 (2-acylglycerophosphoglycerol, n-C18:1) (periplasm) | 1-Acyl-sn-glycero-3-phosphoglycerol octadec-11-enoyl + H2O <-> octadecenoate + H+ + Glycerophosphoglycerol | cytosol_0 | 3.1.1.5 | kb|g.234910.CDS.984 | -
rxn08812_c0: Lysophospholipase L1 (2-acylglycerophosphoglycerol, n-C14:1) (periplasm) | H2O + 1-Acyl-sn-glycero-3-phosphoglycerol tetradec-7-enoyl <-> H+ + tetradecenoate + Glycerophosphoglycerol | cytosol_0 | 3.1.1.5 | kb|g.234910.CDS.984 | -
rxn08815_c0: Lysophospholipase L1 (2-acylglycerophosphoglycerol, n-C18:0) (periplasm) | H2O + 1-Acyl-sn-glycero-3-phosphoglycerol octadecanoyl <-> ocdca + H+ + Glycerophosphoglycerol | cytosol_0 | 3.1.1.5 | kb|g.234910.CDS.984 | -
rxn08822_c0: Lysophospholipase L2 (2-acylglycerophosphotidate, n-C18:0) | 2-octadecanoyl-sn-glycerol 3-phosphate + H2O <-> ocdca + H+ + Glycerol-3-phosphate | cytosol_0 | 3.1.1.5 | kb|g.234910.CDS.984 | -
rxn08800_c0: Lysophospholipase L1 (2-acylglycerophosphotidate, n-C16:1) (periplasm) | H2O + 1-hexadec-9-enoyl-sn-glycerol 3-phosphate <-> H+ + hexadecenoate + Glycerol-3-phosphate | cytosol_0 | 3.1.1.5 | kb|g.234910.CDS.984 | -
rxn08823_c0: Lysophospholipase L2 (2-acylglycerophosphotidate, n-C18:1) | 2-octadec-11-enoyl-sn-glycerol 3-phosphate + H2O <-> octadecenoate + H+ + Glycerol-3-phosphate | cytosol_0 | 3.1.1.5 | kb|g.234910.CDS.984 | -
rxn10259_c0: isoheptadecanoyl-CDPdiacylglycerol:sn-glycerol-3-phosphate 3-phosphatidyltransferase | CDP-1,2-diisoheptadecanoylglycerol + Glycerol-3-phosphate <-> Diisoheptadecanoylphosphatidylglycerophosphate + CMP | cytosol_0 | 2.7.8.5 | kb|g.234910.CDS.1009 | -
rxn10206_c0: anteisoheptadecanoyl-glycerol-3-phosphate O-acyltransferase | fa12coa + Glycerol-3-phosphate -> 1-anteisoheptadecanoyl-sn-glycerol 3-phosphate + CoA | cytosol_0 | 2.3.1.15 | kb|g.234910.CDS.1464 and unknown gene | -
rxn10215_c0: anteisoheptadecanoyl-1-acylglycerol-3-phosphate O-acyltransferase | 1-anteisoheptadecanoyl-sn-glycerol 3-phosphate + fa12coa -> 1,2-dianteisoheptadecanoyl-sn-glycerol 3-phosphate + CoA | cytosol_0 | 2.3.1.51 | kb|g.234910.CDS.1413 | -
rxn10254_c0: anteisoheptadecanoyl-Diacylglycerol kinase | 1,2-Dianteisoheptadecanoyl-sn-glycerol + ATP <-> 1,2-dianteisoheptadecanoyl-sn-glycerol 3-phosphate + ADP | cytosol_0 | 2.7.1.107 | kb|g.234910.CDS.1342 | -
rxn10203_c0: myristoyl-glycerol-3-phosphate O-acyltransferase | Myristoyl-CoA + Glycerol-3-phosphate -> 1-tetradecanoyl-sn-glycerol 3-phosphate + CoA | cytosol_0 | 2.3.1.15 | kb|g.234910.CDS.1464 and unknown gene | -
rxn10212_c0: myristoyl-1-acylglycerol-3-phosphate O-acyltransferase | 1-tetradecanoyl-sn-glycerol 3-phosphate + Myristoyl-CoA -> 1,2-ditetradecanoyl-sn-glycerol 3-phosphate + CoA | cytosol_0 | 2.3.1.51 | kb|g.234910.CDS.1413 | -
rxn08295_c0: diacylglycerol kinase (n-C14:0) | ATP + 1,2-Diacyl-sn-glycerol ditetradecanoyl <-> 1,2-ditetradecanoyl-sn-glycerol 3-phosphate + ADP | cytosol_0 | 2.7.1.107 | kb|g.234910.CDS.1342 | -
rxn08797_c0: Lysophospholipase L1 (2-acylglycerophosphotidate, n-C14:0) (periplasm) | 1-tetradecanoyl-sn-glycerol 3-phosphate + H2O <-> H+ + Glycerol-3-phosphate + Myristic acid | cytosol_0 | 3.1.1.5 | kb|g.234910.CDS.984 | -
rxn08549_c0: glycerol-3-phosphate acyltransferase (C16:0) | Glycerol-3-phosphate + Palmitoyl-ACP -> ACP + 1-hexadecanoyl-sn-glycerol 3-phosphate | cytosol_0 | 2.3.1.15 | kb|g.234910.CDS.1464 and unknown gene | -
rxn05408_c0: 2-methylpropionyl-CoA:[acyl-carrier-protein] transferase | ACP + Isobutyryl-CoA <-> CoA + isobutyryl-ACP | cytosol_0 | 2.3.1.0 | kb|g.234910.CDS.1565 | -
rxn05409_c0: 2-methylpropionyl-ACP:malonyl-[acyl-carrier-protein] C-acyltransferase (decarboxylating) | H+ + Malonyl-acyl-carrierprotein- + isobutyryl-ACP -> ACP + CO2 + 4-methyl-3-oxo-pentanoyl-ACP | cytosol_0 | 2.3.1.0 | unknown gene and kb|g.234910.CDS.1563 | -
rxn05453_c0: 13-methyl-tetra-decanoyl-ACP:[acyl-carrier-protein] transferase | 13-methyl-tetra-decanoyl-ACP + CoA <-> ACP + fa3coa | cytosol_0 | 2.3.1.0 | kb|g.234910.CDS.1565 | -
rxn10217_c0: isopentadecanoyl-1-acylglycerol-3-phosphate O-acyltransferase | 1-isopentadecanoyl-sn-glycerol 3-phosphate + fa3coa -> 1,2-diisopentadecanoyl-sn-glycerol 3-phosphate + CoA | cytosol_0 | 2.3.1.51 | kb|g.234910.CDS.1413 | -
rxn10256_c0: isopentadecanoyl-Diacylglycerol kinase | ATP + 1,2-Diisopentadecanoyl-sn-glycerol <-> 1,2-diisopentadecanoyl-sn-glycerol 3-phosphate + ADP | cytosol_0 | 2.7.1.107 | kb|g.234910.CDS.1342 | -
rxn10208_c0: isopentadecanoyl-glycerol-3-phosphate O-acyltransferase | Glycerol-3-phosphate + fa3coa -> 1-isopentadecanoyl-sn-glycerol 3-phosphate + CoA | cytosol_0 | 2.3.1.15 | kb|g.234910.CDS.1464 and unknown gene | -
rxn05452_c0: 14-methyl-hexa-decanoyl-ACP:[acyl-carrier-protein] transferase | 14-methyl-hexa-decanoyl-ACP + CoA <-> fa12coa + ACP | cytosol_0 | 2.3.1.0 | kb|g.234910.CDS.1565 | -
rxn05459_c0: stearyl-ACP:[acyl-carrier-protein] transferase | Octodecanoyl-ACP + CoA <-> ACP + strcoa | cytosol_0 | 2.3.1.3 | kb|g.234910.CDS.1565 | -
rxn10213_c0: stearoyl-1-acylglycerol-3-phosphate O-acyltransferase | 1-octadecanoyl-sn-glycerol 3-phosphate + strcoa -> 1,2-dioctadecanoyl-sn-glycerol 3-phosphate + CoA | cytosol_0 | 2.3.1.51 | kb|g.234910.CDS.1413 | -
rxn08299_c0: diacylglycerol kinase (n-C18:0) | ATP + 1,2-Diacyl-sn-glycerol dioctadecanoyl <-> 1,2-dioctadecanoyl-sn-glycerol 3-phosphate + ADP | cytosol_0 | 2.7.1.107 | kb|g.234910.CDS.1342 | -
rxn05383_c0: 3-methylbutanoyl-CoA:[acyl-carrier-protein] transferase | ACP + Isovaleryl-CoA <-> isovaleryl-ACP + CoA | cytosol_0 | 2.3.1.0 | kb|g.234910.CDS.1565 | -
rxn05384_c0: 3-methylbutanoyl-ACP:malonyl-[acyl-carrier-protein] C-acyltransferase (decarboxylating) | H+ + isovaleryl-ACP + Malonyl-acyl-carrierprotein- -> 5-methyl-3-oxo-hexanoyl-ACP + ACP + CO2 | cytosol_0 | 2.3.1.0 | unknown gene and kb|g.234910.CDS.1563 | -
rxn05456_c0: 14-methyl-pentadecanoyl-ACP:[acyl-carrier-protein] transferase | 14-methyl-pentadecanoyl-ACP + CoA <-> ACP + fa6coa | cytosol_0 | 2.3.1.0 | kb|g.234910.CDS.1565 | -
rxn10219_c0: isohexadecanoyl-1-acylglycerol-3-phosphate O-acyltransferase | 1-isohexadecanoyl-sn-glycerol 3-phosphate + fa6coa -> 1,2-diisohexadecanoyl-sn-glycerol 3-phosphate + CoA | cytosol_0 | 2.3.1.51 | kb|g.234910.CDS.1413 | -
rxn10258_c0: isohexadecanoyl-Diacylglycerol kinase | ATP + 1,2-Diisohexadecanoyl-sn-glycerol <-> 1,2-diisohexadecanoyl-sn-glycerol 3-phosphate + ADP | cytosol_0 | 2.7.1.107 | kb|g.234910.CDS.1342 | -
rxn10210_c0: isohexadecanoyl-glycerol-3-phosphate O-acyltransferase | Glycerol-3-phosphate + fa6coa -> 1-isohexadecanoyl-sn-glycerol 3-phosphate + CoA | cytosol_0 | 2.3.1.15 | kb|g.234910.CDS.1464 and unknown gene | -
rxn05455_c0: 12-methyl-tridecanoyl-ACP:[acyl-carrier-protein] transferase | 12-methyl-tridecanoyl-ACP + CoA <-> ACP + fa1coa | cytosol_0 | 2.3.1.0 | kb|g.234910.CDS.1565 | -
rxn10207_c0: isotetradecanoyl-glycerol-3-phosphate O-acyltransferase | Glycerol-3-phosphate + fa1coa -> 1-isotetradecanoyl-sn-glycerol 3-phosphate + CoA | cytosol_0 | 2.3.1.15 | kb|g.234910.CDS.1464 and unknown gene | -
rxn10216_c0: isotetradecanoyl-1-acylglycerol-3-phosphate O-acyltransferase | 1-isotetradecanoyl-sn-glycerol 3-phosphate + fa1coa -> CoA + 1,2-diisotetradecanoyl-sn-glycerol 3-phosphate | cytosol_0 | 2.3.1.51 | kb|g.234910.CDS.1413 | -
rxn10255_c0: isotetradecanoyl-Diacylglycerol kinase | ATP + 1,2-Diisotetradecanoyl-sn-glycerol <-> 1,2-diisotetradecanoyl-sn-glycerol 3-phosphate + ADP | cytosol_0 | 2.7.1.107 | kb|g.234910.CDS.1342 | -
rxn05451_c0: 12-methyl-tetra-decanoyl-ACP:[acyl-carrier-protein] transferase | 12-methyl-tetra-decanoyl-ACP + CoA <-> ACP + fa4coa | cytosol_0 | 2.3.1.0 | kb|g.234910.CDS.1565 | -
rxn10209_c0: anteisopentadecanoyl-glycerol-3-phosphate O-acyltransferase | Glycerol-3-phosphate + fa4coa -> CoA + 1-anteisopentadecanoyl-sn-glycerol 3-phosphate | cytosol_0 | 2.3.1.15 | kb|g.234910.CDS.1464 and unknown gene | -
rxn10218_c0: anteisopentadecanoyl-1-acylglycerol-3-phosphate O-acyltransferase | fa4coa + 1-anteisopentadecanoyl-sn-glycerol 3-phosphate -> 1,2-dianteisopentadecanoyl-sn-glycerol 3-phosphate + CoA | cytosol_0 | 2.3.1.51 | kb|g.234910.CDS.1413 | -
rxn10257_c0: anteisopentadecanoyl-Diacylglycerol kinase | ATP + 1,2-Dianteisopentadecanoyl-sn-glycerol <-> 1,2-dianteisopentadecanoyl-sn-glycerol 3-phosphate + ADP | cytosol_0 | 2.7.1.107 | kb|g.234910.CDS.1342 | -
rxn05358_c0: 2-methylbutanoyl-CoA:[acyl-carrier-protein] transferase | ACP + 2-Methylbutyryl-CoA <-> 2-methylbutyryl-ACP + CoA | cytosol_0 | 2.3.1.0 | kb|g.234910.CDS.1565 | -
rxn05359_c0: 4-methyl-3-oxo-hexanoyl-ACP:malonyl-[acyl-carrier-protein] C-acyltransferase (decarboxylating) | H+ + 2-methylbutyryl-ACP + Malonyl-acyl-carrierprotein- -> 4-methyl-3-oxo-hexanoyl-ACP + ACP + CO2 | cytosol_0 | 2.3.1.0 | unknown gene and kb|g.234910.CDS.1563 | -
rxn05457_c0: tetradecanoyl-ACP:[acyl-carrier-protein] transferase | CoA + Myristoyl-ACP <-> ACP + Myristoyl-CoA | cytosol_0 | 2.3.1.1 | kb|g.234910.CDS.1565 | -
rxn05454_c0: 15-methyl-hexa-decanoyl-ACP:[acyl-carrier-protein] transferase | 15-methyl-hexa-decanoyl-ACP + CoA <-> ACP + fa11coa | cytosol_0 | 2.3.1.0 | kb|g.234910.CDS.1565 | -
rxn10214_c0: isoheptadecanoyl-1-acylglycerol-3-phosphate O-acyltransferase | fa11coa + 1-isoheptadecanoyl-sn-glycerol 3-phosphate -> 1,2-diisoheptadecanoyl-sn-glycerol 3-phosphate + CoA | cytosol_0 | 2.3.1.51 | kb|g.234910.CDS.1413 | -
rxn10253_c0: isoheptadecanoyl-Diacylglycerol kinase | ATP + 1,2-Diisoheptadecanoyl-sn-glycerol <-> 1,2-diisoheptadecanoyl-sn-glycerol 3-phosphate + ADP | cytosol_0 | 2.7.1.107 | kb|g.234910.CDS.1342 | -
rxn10205_c0: isoheptadecanoyl-glycerol-3-phosphate O-acyltransferase | Glycerol-3-phosphate + fa11coa -> 1-isoheptadecanoyl-sn-glycerol 3-phosphate + CoA | cytosol_0 | 2.3.1.15 | kb|g.234910.CDS.1464 and unknown gene | -
biomass0: GramNegativeBiomass auto biomass | 0.010648 Dianteisoheptadecanoylphosphatidylglycerol + 0.00309647 FAD + 0.00309647 2-Demethylmenaquinone 8 + 0.241799 L-Isoleucine + 0.50987 Glycine + 0.010648 Diisoheptadecanoylphosphatidylethanolamine + 0.00309647 NADP + 0.427934 L-Alanine + Protein biosynthesis + 0.0761465 L-Cysteine + 0.010648 Diisoheptadecanoylphosphatidylglycerol + 0.00309647 Zn2+ + 0.0250106 core oligosaccharide lipid A + 35.5403 H2O + 0.127801 L-Methionine + 0.154519 L-Phenylalanine + 0.0160207 dGTP + 0.0250106 Peptidoglycan polymer (n subunits) + 0.120677 L-Tyrosine + 0.00309647 CoA + 0.010648 Dianteisoheptadecanoylphosphatidylethanolamine + 0.00309647 Siroheme + 0.135407 GTP + 0.00309647 Cl- + 0.00309647 5-Methyltetrahydrofolate + 0.184355 L-Proline + 0.0908319 UTP + 0.00309647 Tetrahydrofolate + 0.00309647 Cu2+ + 0.352233 L-Valine + 0.010648 Stearoylcardiolipin (B. subtilis) + 0.00309647 10-Formyltetrahydrofolate + 0.375389 L-Leucine + 0.00309647 Spermidine + 0.00309647 Mn2+ + 0.00309647 Mg + 0.200831 L-Aspartate + 0.211073 L-Threonine + 0.285438 L-Lysine + 0.00309647 Putrescine + 0.00309647 Sulfate + 0.010648 Phosphatidylglycerol dioctadecanoyl + 0.010648 Isoheptadecanoylcardiolipin (B. subtilis) + 0.0792636 L-Histidine + 0.0472019 L-Tryptophan + RNA transcription + 0.00309647 TPP + 0.200831 L-Asparagine + 0.0250106 Bactoprenyl diphosphate + 0.179456 L-Serine + 0.219088 L-Glutamine + DNA replication + 0.00309647 Riboflavin + 0.00309647 Ca2+ + 0.0160207 dCTP + 0.00309647 Fe2+ + 0.010648 Anteisoheptadecanoylcardiolipin (B. subtilis) + 0.00309647 GSH + 0.00309647 Pyridoxal phosphate + 0.00309647 NAD + 0.00309647 Calomide + 0.00309647 Menaquinone 8 + 0.0160207 TTP + 0.00309647 Co2+ + 0.00309647 K+ + 0.0160207 dATP + 0.00309647 Ubiquinone-8 + 40.1102 ATP + 0.00309647 fe3 + 0.00309647 ACP + 0.00309647 S-Adenosyl-L-methionine + 0.0841036 CTP + 0.010648 phosphatidylethanolamine dioctadecanoyl + 0.246697 L-Arginine + 0.00309647 Heme + 0.219088 L-Glutamate -> 40 ADP + 0.0250106 Peptidoglycan polymer (n-1 subunits) + 0.00309647 Dimethylbenzimidazole + 40 H+ + 0.00309647 Cobinamide + 0.00309647 apo-ACP + Biomass + 0.484601 PPi + 39.9969 Phosphate | cytosol_0 | - | - | -
rxn10199_c0: Peptidoglycan subunit synthesis | Peptidoglycan polymer (n-1 subunits) + Undecaprenyl-diphospho-N-acetylmuramoyl--N-acetylglucosamine-L-ala-D-glu-meso-2-6-diaminopimeloyl-D-ala-D-ala <-> Bactoprenyl diphosphate + Peptidoglycan polymer (n subunits) | cytosol_0 | - | kb|g.234910.CDS.2351 | -
rxn05360_c0: 4-methyl-3-oxo-hexanoyl-ACP:NADP+ oxidoreductase | 4-methyl-3-oxo-hexanoyl-ACP + H+ + NADPH <-> NADP + 4-methyl-3-hydroxy-hexanoyl-ACP | cytosol_0 | 1.1.1.0 | kb|g.234910.CDS.451 or kb|g.234910.CDS.1564 or kb|g.234910.CDS.1573 or kb|g.234910.CDS.1284 or kb|g.234910.CDS.924 or kb|g.234910.CDS.1655 or kb|g.234910.CDS.1482 | -
rxn05385_c0: 5-methyl-3-oxo-hexanoyl-ACP:NADP+ oxidoreductase | 5-methyl-3-oxo-hexanoyl-ACP + H+ + NADPH <-> NADP + 5-methyl-3-hydroxy-hexanoyl-ACP | cytosol_0 | 1.1.1.0 | kb|g.234910.CDS.451 or kb|g.234910.CDS.1564 or kb|g.234910.CDS.1573 or kb|g.234910.CDS.1284 or kb|g.234910.CDS.924 or kb|g.234910.CDS.1655 or kb|g.234910.CDS.1482 | -
rxn05410_c0: 4-methyl-3-oxo-pentanoyl-ACP:NADP+ oxidoreductase | H+ + 4-methyl-3-oxo-pentanoyl-ACP + NADPH <-> NADP + 4-methyl-3-hydroxy-pentanoyl-ACP | cytosol_0 | 1.1.1.0 | kb|g.234910.CDS.451 or kb|g.234910.CDS.1564 or kb|g.234910.CDS.1573 or kb|g.234910.CDS.1284 or kb|g.234910.CDS.924 or kb|g.234910.CDS.1655 or kb|g.234910.CDS.1482 | -
rxn08799_c0: Lysophospholipase L1 (2-acylglycerophosphotidate, n-C16:0) (periplasm) | H2O + 1-hexadecanoyl-sn-glycerol 3-phosphate <-> H+ + Glycerol-3-phosphate + Palmitate | cytosol_0 | 3.1.1.5 | kb|g.234910.CDS.984 | -
rxn09111_c0: Phosphatidylglycerol synthase (n-C16:0) | Glycerol-3-phosphate + CDP-1,2-dihexadecanoylglycerol <-> Phosphatidylglycerophosphate dihexadecanoyl + CMP | cytosol_0 | 2.7.8.5 | kb|g.234910.CDS.1009 | -
rxn08551_c0: glycerol-3-phosphate acyltransferase (C18:0) | Octadecanoyl-ACP + Glycerol-3-phosphate -> 1-octadecanoyl-sn-glycerol 3-phosphate + ACP | cytosol_0 | 2.3.1.15 | kb|g.234910.CDS.1464 and unknown gene | -
rxn08801_c0: Lysophospholipase L1 (2-acylglycerophosphotidate, n-C18:0) (periplasm) | 1-octadecanoyl-sn-glycerol 3-phosphate + H2O <-> ocdca + H+ + Glycerol-3-phosphate | cytosol_0 | 3.1.1.5 | kb|g.234910.CDS.984 | -
rxn10263_c0: anteisopentadecanoyl-CDPdiacylglycerol:sn-glycerol-3-phosphate 3-phosphatidyltransferase | Glycerol-3-phosphate + CDP-1,2-dianteisopentadecanoylglycerol <-> Dianteisopentadecanoylphosphatidylglycerophosphate + CMP | cytosol_0 | 2.7.8.5 | kb|g.234910.CDS.1009 | -
rxn09114_c0: Phosphatidylglycerol synthase (n-C18:1) | CDP-1,2-dioctadec-11-enoylglycerol + Glycerol-3-phosphate <-> Phosphatidylglycerophosphate dioctadec-11-enoyl + CMP | cytosol_0 | 2.7.8.5 | kb|g.234910.CDS.1009 | -
rxn08817_c0: Lysophospholipase L2 (2-acylglycerophosphotidate, n-C12:0) | H2O + 2-dodecanoyl-sn-glycerol 3-phosphate <-> H+ + ddca + Glycerol-3-phosphate | cytosol_0 | 3.1.1.5 | kb|g.234910.CDS.984 | -
rxn08821_c0: Lysophospholipase L2 (2-acylglycerophosphotidate, n-C16:1) | H2O + 2-hexadec-9-enoyl-sn-glycerol 3-phosphate <-> H+ + hexadecenoate + Glycerol-3-phosphate | cytosol_0 | 3.1.1.5 | kb|g.234910.CDS.984 | -
rxn08802_c0: Lysophospholipase L1 (2-acylglycerophosphotidate, n-C18:1) (periplasm) | H2O + 1-octadec-11-enoyl-sn-glycerol 3-phosphate <-> octadecenoate + H+ + Glycerol-3-phosphate | cytosol_0 | 3.1.1.5 | kb|g.234910.CDS.984 | -
rxn09110_c0: Phosphatidylglycerol synthase (n-C14:1) | Glycerol-3-phosphate + CDP-1,2-ditetradec-7-enoylglycerol <-> Phosphatidylglycerophosphate ditetradec-7-enoyl + CMP | cytosol_0 | 2.7.8.5 | kb|g.234910.CDS.1009 | -
rxn08552_c0: glycerol-3-phosphate acyltransferase (C18:1) | Glycerol-3-phosphate + Octadecenoyl-ACP -> ACP + 1-octadec-11-enoyl-sn-glycerol 3-phosphate | cytosol_0 | 2.3.1.15 | kb|g.234910.CDS.1464 and unknown gene | -
rxn08089_c0: 1-octadec-7-enoyl-sn-glycerol 3-phosphate O-acyltransferase (n-C18:1) | 1-octadec-11-enoyl-sn-glycerol 3-phosphate + Octadecenoyl-ACP -> ACP + 1,2-dioctadec-11-enoyl-sn-glycerol 3-phosphate | cytosol_0 | 2.3.1.51 | kb|g.234910.CDS.1413 | -
rxn08300_c0: diacylglycerol kinase (n-C18:1) | ATP + 1,2-Diacyl-sn-glycerol dioctadec-11-enoyl <-> 1,2-dioctadec-11-enoyl-sn-glycerol 3-phosphate + ADP | cytosol_0 | 2.7.1.107 | kb|g.234910.CDS.1342 | -
rxn09113_c0: Phosphatidylglycerol synthase (n-C18:0) | CDP-1,2-dioctadecanoylglycerol + Glycerol-3-phosphate <-> Phosphatidylglycerophosphate dioctadecanoyl + CMP | cytosol_0 | 2.7.8.5 | kb|g.234910.CDS.1009 | -
rxn08547_c0: glycerol-3-phosphate acyltransferase (C14:0) | Glycerol-3-phosphate + Myristoyl-ACP -> 1-tetradecanoyl-sn-glycerol 3-phosphate + ACP | cytosol_0 | 2.3.1.15 | kb|g.234910.CDS.1464 and unknown gene | -
rxn08084_c0: 1-tetradecanoyl-sn-glycerol 3-phosphate O-acyltransferase (n-C14:0) | 1-tetradecanoyl-sn-glycerol 3-phosphate + Myristoyl-ACP -> 1,2-ditetradecanoyl-sn-glycerol 3-phosphate + ACP | cytosol_0 | 2.3.1.51 | kb|g.234910.CDS.1413 | -
rxn08818_c0: Lysophospholipase L2 (2-acylglycerophosphotidate, n-C14:0) | 2-tetradecanoyl-sn-glycerol 3-phosphate + H2O <-> H+ + Glycerol-3-phosphate + Myristic acid | cytosol_0 | 3.1.1.5 | kb|g.234910.CDS.984 | -
rxn10264_c0: isohexadecanoyl-CDPdiacylglycerol:sn-glycerol-3-phosphate 3-phosphatidyltransferase | CDP-1,2-diisohexadecanoylglycerol + Glycerol-3-phosphate <-> Diisohexadecanoylphosphatidylglycerophosphate + CMP | cytosol_0 | 2.7.8.5 | kb|g.234910.CDS.1009 | -
rxn09108_c0: Phosphatidylglycerol synthase (n-C12:0) | Glycerol-3-phosphate + CDP-1,2-didodecanoylglycerol <-> Phosphatidylglycerophosphate didodecanoyl + CMP | cytosol_0 | 2.7.8.5 | kb|g.234910.CDS.1009 | -
rxn10261_c0: isotetradecanoyl-CDPdiacylglycerol:sn-glycerol-3-phosphate 3-phosphatidyltransferase | Glycerol-3-phosphate + CDP-1,2-diisotetradecanoylglycerol <-> Diisotetradecanoylphosphatidylglycerophosphate + CMP | cytosol_0 | 2.7.8.5 | kb|g.234910.CDS.1009 | -
rxn08796_c0: Lysophospholipase L1 (2-acylglycerophosphotidate, n-C12:0) (periplasm) | 1-dodecanoyl-sn-glycerol 3-phosphate + H2O <-> H+ + ddca + Glycerol-3-phosphate | cytosol_0 | 3.1.1.5 | kb|g.234910.CDS.984 | -
rxn08820_c0: Lysophospholipase L2 (2-acylglycerophosphotidate, n-C16:0) | 2-hexadecanoyl-sn-glycerol 3-phosphate + H2O <-> H+ + Glycerol-3-phosphate + Palmitate | cytosol_0 | 3.1.1.5 | kb|g.234910.CDS.984 | -
rxn08548_c0: glycerol-3-phosphate acyltransferase (C14:1) | Tetradecenoyl-ACP + Glycerol-3-phosphate -> ACP + 1-tetradec-7-enoyl-sn-glycerol 3-phosphate | cytosol_0 | 2.3.1.15 | kb|g.234910.CDS.1464 and unknown gene | -
rxn08085_c0: 1-tetradec-7-enoyl-sn-glycerol 3-phosphate O-acyltransferase (n-C14:1) | Tetradecenoyl-ACP + 1-tetradec-7-enoyl-sn-glycerol 3-phosphate -> ACP + 1,2-ditetradec-7-enoyl-sn-glycerol 3-phosphate | cytosol_0 | 2.3.1.51 | kb|g.234910.CDS.1413 | -
rxn08296_c0: diacylglycerol kinase (n-C14:1) | 1,2-Diacyl-sn-glycerol ditetradec-7-enoyl + ATP <-> ADP + 1,2-ditetradec-7-enoyl-sn-glycerol 3-phosphate | cytosol_0 | 2.7.1.107 | kb|g.234910.CDS.1342 | -
rxn08798_c0: Lysophospholipase L1 (2-acylglycerophosphotidate, n-C14:1) (periplasm) | H2O + 1-tetradec-7-enoyl-sn-glycerol 3-phosphate -> H+ + Glycerol-3-phosphate + tetradecenoate | cytosol_0 | 3.1.1.5 | kb|g.234910.CDS.984 | -
rxn08546_c0: glycerol-3-phosphate acyltransferase (C12:0) | Glycerol-3-phosphate + Dodecanoyl-ACP -> 1-dodecanoyl-sn-glycerol 3-phosphate + ACP | cytosol_0 | 2.3.1.15 | kb|g.234910.CDS.1464 and unknown gene | -
rxn08083_c0: 1-tetradecanoyl-sn-glycerol 3-phosphate O-acyltransferase (n-C12:0) | 1-dodecanoyl-sn-glycerol 3-phosphate + Dodecanoyl-ACP -> 1,2-didodecanoyl-sn-glycerol 3-phosphate + ACP | cytosol_0 | 2.3.1.51 | kb|g.234910.CDS.1413 | -
rxn08294_c0: diacylglycerol kinase (n-C12:0) | ATP + 1,2-Diacyl-sn-glycerol didodecanoyl <-> 1,2-didodecanoyl-sn-glycerol 3-phosphate + ADP | cytosol_0 | 2.7.1.107 | kb|g.234910.CDS.1342 | -
rxn09112_c0: Phosphatidylglycerol synthase (n-C16:1) | Glycerol-3-phosphate + CDP-1,2-dihexadec-9-enoylglycerol <-> Phosphatidylglycerophosphate dihexadec-9-enoyl + CMP | cytosol_0 | 2.7.8.5 | kb|g.234910.CDS.1009 | -
rxn10202_c0: palmitoyl-glycerol-3-phosphate O-acyltransferase | Palmitoyl-CoA + Glycerol-3-phosphate -> 1-hexadecanoyl-sn-glycerol 3-phosphate + CoA | cytosol_0 | 2.3.1.15 | kb|g.234910.CDS.1464 and unknown gene | -
rxn10211_c0: palmitoyl-1-acylglycerol-3-phosphate O-acyltransferase | Palmitoyl-CoA + 1-hexadecanoyl-sn-glycerol 3-phosphate -> 1,2-dihexadecanoyl-sn-glycerol 3-phosphate + CoA | cytosol_0 | 2.3.1.51 | kb|g.234910.CDS.1413 | -
rxn08297_c0: diacylglycerol kinase (n-C16:0) | ATP + 1,2-Diacyl-sn-glycerol dihexadecanoyl <-> 1,2-dihexadecanoyl-sn-glycerol 3-phosphate + ADP | cytosol_0 | 2.7.1.107 | kb|g.234910.CDS.1342 | -
rxn08086_c0: 1-hexadecanoyl-sn-glycerol 3-phosphate O-acyltransferase (n-C16:0) | 1-hexadecanoyl-sn-glycerol 3-phosphate + Palmitoyl-ACP -> ACP + 1,2-dihexadecanoyl-sn-glycerol 3-phosphate | cytosol_0 | 2.3.1.51 | kb|g.234910.CDS.1413 | -
rxn09109_c0: Phosphatidylglycerol synthase (n-C14:0) | CDP-1,2-ditetradecanoylglycerol + Glycerol-3-phosphate <-> Phosphatidylglycerophosphate ditetradecanoyl + CMP | cytosol_0 | 2.7.8.5 | kb|g.234910.CDS.1009 | -
rxn08550_c0: glycerol-3-phosphate acyltransferase (C16:1) | Hexadecenoyl-ACP + Glycerol-3-phosphate -> ACP + 1-hexadec-9-enoyl-sn-glycerol 3-phosphate | cytosol_0 | 2.3.1.15 | kb|g.234910.CDS.1464 and unknown gene | -
rxn08087_c0: 1-hexadec-7-enoyl-sn-glycerol 3-phosphate O-acyltransferase (n-C16:1) | Hexadecenoyl-ACP + 1-hexadec-9-enoyl-sn-glycerol 3-phosphate -> ACP + 1,2-dihexadec-9-enoyl-sn-glycerol 3-phosphate | cytosol_0 | 2.3.1.51 | kb|g.234910.CDS.1413 | -
rxn08298_c0: diacylglycerol kinase (n-C16:1) | ATP + 1,2-Diacyl-sn-glycerol dihexadec-9-enoyl <-> ADP + 1,2-dihexadec-9-enoyl-sn-glycerol 3-phosphate | cytosol_0 | 2.7.1.107 | kb|g.234910.CDS.1342 | -
rxn10262_c0: isopentadecanoyl-CDPdiacylglycerol:sn-glycerol-3-phosphate 3-phosphatidyltransferase | Glycerol-3-phosphate + CDP-1,2-diisopentadecanoylglycerol <-> Diisopentadecanoylphosphatidylglycerophosphate + CMP | cytosol_0 | 2.7.8.5 | kb|g.234910.CDS.1009 | -
rxn10260_c0: anteisoheptadecanoyl-CDPdiacylglycerol:sn-glycerol-3-phosphate 3-phosphatidyltransferase | CDP-1,2-dianteisoheptadecanoylglycerol + Glycerol-3-phosphate <-> Dianteisoheptadecanoylphosphatidylglycerophosphate + CMP | cytosol_0 | 2.7.8.5 | kb|g.234910.CDS.1009 | -
rxn08805_c0: Lysophospholipase L1 (2-acylglycerophosphoethanolamine, n-C14:1) (periplasm) | H2O + 1-Acyl-sn-glycero-3-phosphoethanolamine tetradec-7-enoyl <-> H+ + Glycerophosphoethanolamine + tetradecenoate | cytosol_0 | 3.1.1.5 | kb|g.234910.CDS.984 | -
rxn08807_c0: Lysophospholipase L1 (2-acylglycerophosphoethanolamine, n-C16:1) (periplasm) | H2O + 1-Acyl-sn-glycero-3-phosphoethanolamine hexadec-9-enoyl <-> H+ + hexadecenoate + Glycerophosphoethanolamine | cytosol_0 | 3.1.1.5 | kb|g.234910.CDS.984 | -
rxn08809_c0: Lysophospholipase L1 (2-acylglycerophosphoethanolamine, n-C18:1) (periplasm) | H2O + L-2-Lysophosphatidylethanolamine <-> octadecenoate + H+ + Glycerophosphoethanolamine | cytosol_0 | 3.1.1.5 | kb|g.234910.CDS.984 | -
rxn08844_c0: Lysophospholipase L2 (2-acylglycerophosphoethanolamine, n-C18:1) | H2O + 2-Acyl-sn-glycero-3-phosphoethanolamine octadec-11-enoyl <-> octadecenoate + H+ + Glycerophosphoethanolamine | cytosol_0 | 3.1.1.5 | kb|g.234910.CDS.984 | -
rxn08803_c0: Lysophospholipase L1 (2-acylglycerophosphoethanolamine, n-C12:0) (periplasm) | 1-Acyl-sn-glycero-3-phosphoethanolamine dodecanoyl + H2O <-> H+ + ddca + Glycerophosphoethanolamine | cytosol_0 | 3.1.1.5 | kb|g.234910.CDS.984 | -
rxn08806_c0: Lysophospholipase L1 (2-acylglycerophosphoethanolamine, n-C16:0) (periplasm) | H2O + 1-Acyl-sn-glycero-3-phosphoethanolamine hexadecanoyl <-> H+ + Palmitate + Glycerophosphoethanolamine | cytosol_0 | 3.1.1.5 | kb|g.234910.CDS.984 | -
rxn08841_c0: Lysophospholipase L2 (2-acylglycerophosphoethanolamine, n-C16:0) | 2-Acyl-sn-glycero-3-phosphoethanolamine (n-C16:0) + H2O <-> H+ + Palmitate + Glycerophosphoethanolamine | cytosol_0 | 3.1.1.5 | kb|g.234910.CDS.984 | -
rxn08848_c0: Lysophospholipase L2 (2-acylglycerophosphoglycerol, n-C16:0) | H2O + 2-Acyl-sn-glycero-3-phosphoglycerol hexadecanoyl <-> H+ + Palmitate + Glycerophosphoglycerol | cytosol_0 | 3.1.1.5 | kb|g.234910.CDS.984 | -
rxn08813_c0: Lysophospholipase L1 (2-acylglycerophosphoglycerol, n-C16:0) (periplasm) | 1-Acyl-sn-glycero-3-phosphoglycerol hexadecanoyl + H2O <-> H+ + Palmitate + Glycerophosphoglycerol | cytosol_0 | 3.1.1.5 | kb|g.234910.CDS.984 | -
rxn08850_c0: Lysophospholipase L2 (2-acylglycerophosphoglycerol, n-C18:0) | H2O + 2-Acyl-sn-glycero-3-phosphoglycerol octadecanoyl <-> ocdca + H+ + Glycerophosphoglycerol | cytosol_0 | 3.1.1.5 | kb|g.234910.CDS.984 | -
rxn08843_c0: Lysophospholipase L2 (2-acylglycerophosphoethanolamine, n-C18:0) | 2-Acyl-sn-glycero-3-phosphoethanolamine (n-C18:0) + H2O <-> ocdca + H+ + Glycerophosphoethanolamine | cytosol_0 | 3.1.1.5 | kb|g.234910.CDS.984 | -
rxn08838_c0: Lysophospholipase L2 (2-acylglycerophosphoethanolamine, n-C12:0) | 2-Acyl-sn-glycero-3-phosphoethanolamine dodecanoyl + H2O <-> H+ + ddca + Glycerophosphoethanolamine | cytosol_0 | 3.1.1.5 | kb|g.234910.CDS.984 | -
rxn08842_c0: Lysophospholipase L2 (2-acylglycerophosphoethanolamine, n-C16:1) | 2-Acyl-sn-glycero-3-phosphoethanolamine hexadec-9-enoyl + H2O <-> H+ + hexadecenoate + Glycerophosphoethanolamine | cytosol_0 | 3.1.1.5 | kb|g.234910.CDS.984 | -
rxn08804_c0: Lysophospholipase L1 (2-acylglycerophosphoethanolamine, n-C14:0) (periplasm) | H2O + 1-Acyl-sn-glycero-3-phosphoethanolamine tetradecanoyl <-> H+ + Myristic acid + Glycerophosphoethanolamine | cytosol_0 | 3.1.1.5 | kb|g.234910.CDS.984 | -
rxn08839_c0: Lysophospholipase L2 (2-acylglycerophosphoethanolamine, n-C14:0) | 2-Acyl-sn-glycero-3-phosphoethanolamine tetradecanoyl + H2O <-> H+ + Myristic acid + Glycerophosphoethanolamine | cytosol_0 | 3.1.1.5 | kb|g.234910.CDS.984 | -
rxn08811_c0: Lysophospholipase L1 (2-acylglycerophosphoglycerol, n-C14:0) (periplasm) | H2O + 1-Acyl-sn-glycero-3-phosphoglycerol tetradecanoyl <-> H+ + Myristic acid + Glycerophosphoglycerol | cytosol_0 | 3.1.1.5 | kb|g.234910.CDS.984 | -
rxn08810_c0: Lysophospholipase L1 (2-acylglycerophosphoglycerol, n-C12:0) (periplasm) | 1-Acyl-sn-glycero-3-phosphoglycerol dodecanoyl + H2O <-> H+ + ddca + Glycerophosphoglycerol | cytosol_0 | 3.1.1.5 | kb|g.234910.CDS.984 | -
rxn08845_c0: Lysophospholipase L2 (2-acylglycerophosphoglycerol, n-C12:0) | 2-Acyl-sn-glycero-3-phosphoglycerol dodecanoyl + H2O <-> H+ + ddca + Glycerophosphoglycerol | cytosol_0 | 3.1.1.5 | kb|g.234910.CDS.984 | -
rxn08849_c0: Lysophospholipase L2 (2-acylglycerophosphoglycerol, n-C16:1) | H2O + 2-Acyl-sn-glycero-3-phosphoglycerol hexadec-9-enoyl <-> H+ + hexadecenoate + Glycerophosphoglycerol | cytosol_0 | 3.1.1.5 | kb|g.234910.CDS.984 | -
rxn08846_c0: Lysophospholipase L2 (2-acylglycerophosphoglycerol, n-C14:0) | H2O + 2-Acyl-sn-glycero-3-phosphoglycerol tetradecanoyl <-> H+ + Myristic acid + Glycerophosphoglycerol | cytosol_0 | 3.1.1.5 | kb|g.234910.CDS.984 | -
rxn08088_c0: 1-octadecanoyl-sn-glycerol 3-phosphate O-acyltransferase (n-C18:0) | Octadecanoyl-ACP + 1-octadecanoyl-sn-glycerol 3-phosphate -> ACP + 1,2-dioctadecanoyl-sn-glycerol 3-phosphate | cytosol_0 | 2.3.1.51 | kb|g.234910.CDS.1413 | -
rxn12636_c0: aminopeptidase | H+ + H2O + met-L-ala-L <-> L-Methionine + L-Alanine | cytosol_0 | - | kb|g.234910.CDS.773 | -
rxn12644_c0: aminopeptidase | H2O + ala-L-Thr-L <-> L-Threonine + L-Alanine | cytosol_0 | - | kb|g.234910.CDS.773 | -
rxn12640_c0: aminopeptidase | H2O + ala-L-glu-L <-> L-Glutamate + L-Alanine | cytosol_0 | - | kb|g.234910.CDS.773 | -
rxn12634_c0: aminopeptidase | H2O + gly-glu-L <-> L-Glutamate + Glycine | cytosol_0 | - | kb|g.234910.CDS.773 | -
rxn02339_c0: 4-Hydroxy-L-glutamate:2-oxoglutarate aminotransferase | 4-Hydroxy-L-glutamate + 2-Oxoglutarate <-> 4-Hydroxy-2-oxoglutarate + L-Glutamate | cytosol_0 | 2.6.1.23 | kb|g.234910.CDS.1449 or kb|g.234910.CDS.1888 or kb|g.234910.CDS.1240 | -
rxn12637_c0: aminopeptidase | gly-asp-L + H2O <-> L-Aspartate + Glycine | cytosol_0 | 3.4.13.18 | kb|g.234910.CDS.773 | -
rxn12844_c0: Gly-Cys aminopeptidase | Gly-Cys + H2O <-> L-Cysteine + Glycine | cytosol_0 | 3.4.11.2 | kb|g.234910.CDS.773 | -
rxn12645_c0: aminopeptidase | gly-asn-L + H2O <-> L-Asparagine + Glycine | cytosol_0 | - | kb|g.234910.CDS.773 | -
rxn12845_c0: Gly-Leu aminopeptidase | Gly-Leu + H2O <-> L-Leucine + Glycine | cytosol_0 | 3.4.11.2 | kb|g.234910.CDS.773 | -
rxn12641_c0: aminopeptidase | H2O + L-alanylglycine <-> L-Alanine + Glycine | cytosol_0 | 3.4.13.18 | kb|g.234910.CDS.773 | -
rxn12646_c0: aminopeptidase | H2O + Gly-Gln <-> L-Glutamine + Glycine | cytosol_0 | 3.4.13.18 | kb|g.234910.CDS.773 | -
rxn12846_c0: Gly-Phe aminopeptidase | Gly-Phe + H2O <-> L-Phenylalanine + Glycine | cytosol_0 | 3.4.11.2 | kb|g.234910.CDS.773 | -
rxn12847_c0: Gly-Try aminopeptidase | H2O + Gly-Tyr <-> L-Tyrosine + Glycine | cytosol_0 | 3.4.11.2 | kb|g.234910.CDS.773 | -
rxn12635_c0: aminopeptidase | Gly-Met + H2O <-> L-Methionine + Glycine | cytosol_0 | 3.4.13.18 | kb|g.234910.CDS.773 | -
rxn09310_c0: thiazole phosphate synthesis | ATP + 1-deoxy-D-xylulose5-phosphate + L-Tyrosine + L-Cysteine -> 4-Hydroxy-benzylalcohol + AMP + 4-Methyl-5--2-phosphoethyl-thiazole + L-Alanine + H2O + CO2 + PPi | cytosol_0 | - | kb|g.234910.CDS.755 and unknown gene and (kb|g.234910.CDS.906 or kb|g.234910.CDS.649 or kb|g.234910.CDS.2452) and unknown genes | -
rxn12633_c0: aminopeptidase | H2O + ala-L-asp-L <-> L-Aspartate + L-Alanine | cytosol_0 | 3.4.13.18 | kb|g.234910.CDS.773 | -
rxn12642_c0: aminopeptidase | H2O + Ala-His <-> L-Histidine + L-Alanine | cytosol_0 | 3.4.13.18 | kb|g.234910.CDS.773 | -
rxn12639_c0: aminopeptidase | H2O + Ala-Gln <-> L-Glutamine + L-Alanine | cytosol_0 | 3.4.13.18 | kb|g.234910.CDS.773 | -
rxn08527_c0: fumarate reductase | Fumarate + Menaquinol 8 <-> Succinate + Menaquinone 8 | cytosol_0 | 1.3.99.1 | (kb|g.234910.CDS.2223 and kb|g.234910.CDS.2222) or kb|g.234910.CDS.2222 | -
rxn08528_c0: fumarate reductase | Fumarate + 2-Demethylmenaquinol 8 <-> Succinate + 2-Demethylmenaquinone 8 | cytosol_0 | 1.3.99.1 | (kb|g.234910.CDS.2223 and kb|g.234910.CDS.2222) or kb|g.234910.CDS.2222 | -
rxn10304_c0: isopentadecanoyl-lipoteichoic acid synthesis (n=24), linked, glucose substituted | Isopentadecanoyllipoteichoic acid (n=24), linked, unsubstituted + 24 UDP-glucose <-> Isopentadecanoyllipoteichoic acid (n=24), linked, glucose substituted + 24 UDP | cytosol_0 | 2.4.1.52 | kb|g.234910.CDS.28 | -
rxn05734_c0: aldehyde dehydrogenase (glyoxylate, NAD) | H2O + Glyoxalate + NAD <-> 2 H+ + Oxalate + NADH | cytosol_0 | - | kb|g.234910.CDS.285 or kb|g.234910.CDS.1041 or kb|g.234910.CDS.284 or kb|g.234910.CDS.168 | -
rxn05448_c0: 10-methyl-trans-undec-2-enoyl-ACP:NAD+ oxidoreductase (A-specific) | H+ + NADH + 10-methyl-trans-undec-2-enoyl-ACP -> NAD + 10-methyl-undecanoyl-ACP | cytosol_0 | 1.3.1.0 | kb|g.234910.CDS.2046 | -